One subsystem of Path2Models BMID000000140491, a genome-scale metabolic model of Streptococcus pneumoniae serotype 2 (strain D39 / NCTC 7466): 4 reactions and 8 genes.
The model assigns no subsystems; reactions are grouped by the KEGG pathway of their KEGG reaction, so a group may be only a fragment of its pathway. Arrows are two-way because the pipeline did not curate directions.

reaction | equation | compartment | EC | gene rule | PMID
dTDP-6-deoxy-L-talose:NADP+ 4-oxidoreductase | H(+) + dTDP-4-dehydro-6-deoxy-L-mannose(2-) + NADPH <-> NADP(+) + dTDP-6-deoxy-beta-L-mannose | intracellular | 1.1.1.133, 1.1.1.134 | SPD_0331 or MetaCyc_GIX6_331_MONOMER | -
dTDP-4-dehydro-6-deoxy-D-glucose 3,5-epimerase | dTDP-4-dehydro-6-deoxy-L-mannose(2-) <-> dTDP-4-dehydro-6-deoxy-alpha-D-glucose | intracellular | 5.1.3.13 | SPD_0329 or MetaCyc_GIX6_329_MONOMER | -
dTDPglucose 4,6-hydro-lyase | H2O + dTDP-4-dehydro-6-deoxy-alpha-D-glucose <-> dTDP-alpha-D-glucose | intracellular | 4.2.1.46 | SPD_0330 or MetaCyc_GIX6_330_MONOMER | -
dTTP:alpha-D-glucose-1-phosphate thymidylyltransferase | H(+) + diphosphate(3-) + dTDP-alpha-D-glucose <-> H(+) + dTTP(3-) + alpha-D-glucose 1-phosphate(2-) | intracellular | 2.7.7.24, 2.7.7.33 | SPD_0328 or MetaCyc_GIX6_328_MONOMER | -

Genes: SPD_0331, MetaCyc_GIX6_331_MONOMER, SPD_0329, MetaCyc_GIX6_329_MONOMER, SPD_0330, MetaCyc_GIX6_330_MONOMER, SPD_0328, MetaCyc_GIX6_328_MONOMER

Subsystem: Polyketide sugar unit biosynthesis